Valine, leucine and isoleucine degradation in Lacticaseibacillus rhamnosus
Subsystem of Lactobacillus rhamnosus 51B (Tjmoutinho/Lactobacillus), a genome-scale metabolic model of Lacticaseibacillus rhamnosus. It holds 4 reactions and 2 genes.
The model file names no subsystems; reactions are grouped by the subsystem or pathway that their identifiers have in BiGG, VMH, KEGG or MetaCyc, so a group may be only a fragment of its pathway.

reaction | equation | compartment | EC | gene rule | PMID
L-Isoleucine:2-oxoglutarate aminotransferase | 2-Oxoglutarate + L-Isoleucine ⇌ L-Glutamate + 3MOP | cytosol | 2.6.1.42 | 1408180_._3_._peg_._1969 | -
L-Valine:2-oxoglutarate aminotransferase | 2-Oxoglutarate + L-Valine ⇌ L-Glutamate + 3-Methyl-2-oxobutanoate | cytosol | 2.6.1.42, 2.6.1.6 | 1408180_._3_._peg_._1969 | -
L-Leucine:2-oxoglutarate aminotransferase | 2-Oxoglutarate + L-Leucine ⇌ L-Glutamate + 4MOP | cytosol | 2.6.1.42, 2.6.1.6, 2.6.1.67 | 1408180_._3_._peg_._1969 | -
acetyl-CoA:propanoyl-CoA 2-C-acetyltransferase | Acetyl-CoA + Propionyl-CoA ⇌ CoA + 2-Methylacetoacetyl-CoA | cytosol | 2.3.1.16, 2.3.1.9 | 1408180_._3_._peg_._2774 | -